Cardiolipin Biosynthesis CL(i-12:0/a-17:0/i-16:0/i-19:0) (SMP0050284, PW051192)

Organism: Homo sapiens
Category: Disease

Reactions and transport
1. NADH + Dihydroxyacetone phosphate + Hydrogen Ion => NAD + Glycerol 3-phosphate; catalysed by Glycerol-3-phosphate dehydrogenase [NAD(+)], cytoplasmic (GPD1)
2. Isododecanoyl-CoA + Glycerol 3-phosphate => Coenzyme A + LPA(i-12:0/0:0); catalysed by Glycerol-3-phosphate acyltransferase 1, mitochondrial (GPAM)
3. LPA(i-12:0/0:0) + Anteisoheptadecanoyl-CoA => Coenzyme A + PA(i-12:0/a-17:0); catalysed by 1-acyl-sn-glycerol-3-phosphate acyltransferase epsilon (AGPAT5)
4. Cytidine triphosphate + PA(i-12:0/a-17:0) => CDP-DG(i-12:0/a-17:0) + Pyrophosphate; catalysed by Phosphatidate cytidylyltransferase 2 (CDS2); EC 2.7.7.41
5. CDP-DG(i-12:0/a-17:0) + Glycerol 3-phosphate => Cytidine monophosphate + PGP(i-12:0/a-17:0); catalysed by CDP-diacylglycerol--glycerol-3-phosphate 3-phosphatidyltransferase, mitochondrial (PGS1); EC 2.7.8.5
6. Water + PGP(i-12:0/a-17:0) => Phosphate + PG(i-12:0/a-17:0); catalysed by Phosphatidylglycerophosphatase and protein-tyrosine phosphatase 1 (PTPMT1)
7. PG(i-12:0/a-17:0) + CDP-DG(i-16:0/i-19:0) => Cytidine monophosphate + CL(i-12:0/a-17:0/i-16:0/i-19:0); catalysed by Cardiolipin synthase (CRLS1)

Linked pathways
Glycolysis via Dihydroxyacetone phosphate

Proteins
Phosphatidate cytidylyltransferase 2 (CDS2, O95674); Cardiolipin synthase (CRLS1, Q9UJA2); CDP-diacylglycerol--glycerol-3-phosphate 3-phosphatidyltransferase, mitochondrial (PGS1, Q32NB8); Glycerol-3-phosphate acyltransferase 1, mitochondrial (GPAM, Q9HCL2); Glycerol-3-phosphate dehydrogenase [NAD(+)], cytoplasmic (GPD1, P21695); Phosphatidylglycerophosphatase and protein-tyrosine phosphatase 1 (PTPMT1, Q8WUK0); 1-acyl-sn-glycerol-3-phosphate acyltransferase epsilon (AGPAT5, Q9NUQ2)

Metabolites
Anteisoheptadecanoyl-CoA; CDP-DG(i-12:0/a-17:0); CDP-DG(i-16:0/i-19:0); CL(i-12:0/a-17:0/i-16:0/i-19:0); Coenzyme A; Cytidine monophosphate; Cytidine triphosphate; Dihydroxyacetone phosphate; Glycerol 3-phosphate; Hydrogen Ion; Isododecanoyl-CoA; LPA(i-12:0/0:0); NAD; NADH; PA(i-12:0/a-17:0); PG(i-12:0/a-17:0); PGP(i-12:0/a-17:0); Phosphate; Pyrophosphate; Water

Description
Cardiolipin (CL) is an important component of the inner mitochondrial membrane where it constitutes about 20% of the total lipid composition. It is essential for the optimal function of numerous enzymes that are involved in mitochondrial energy metabolism. (Wikipedia) Cardiolipin biosynthesis occurs mainly in the mitochondria, but there also exists an alternative synthesis route for CDP-diacylglycerol that takes place in the endoplasmic reticulum. This second route may supplement this pathway. All membrane-localized enzymes are coloured dark green in the image. First, dihydroxyacetone phosphate (or glycerone phosphate) from glycolysis is used by the cytosolic enzyme glycerol-3-phosphate dehydrogenase [NAD(+)] to synthesize sn-glycerol 3-phosphate. Second, the mitochondrial outer membrane enzyme glycerol-3-phosphate acyltransferase esterifies an acyl-group to the sn-1 position of sn-glycerol 3-phosphate to form 1-acyl-sn-glycerol 3-phosphate (lysophosphatidic acid or LPA). Third, the enzyme 1-acyl-sn-glycerol-3-phosphate acyltransferase converts LPA into phosphatidic acid (PA or 1,2-diacyl-sn-glycerol 3-phosphate) by esterifying an acyl-group to the sn-2 position of the glycerol backbone. PA is then transferred to the inner mitochondrial membrane to continue cardiolipin synthesis. Fourth, magnesium-dependent phosphatidate cytidylyltransferase catalyzes the conversion of PA into CDP-diacylglycerol. Fifth, CDP-diacylglycerol--glycerol-3-phosphate 3-phosphatidyltransferase synthesizes phosphatidylglycerophosphate (PGP). Sixth, phosphatidylglycerophosphatase and protein-tyrosine phosphatase dephosphorylates PGP to form phosphatidylglycerol (PG). Last, cardiolipin synthase catalyzes the synthesis of cardiolipin by transferring a phosphatidyl group from a second CDP-diacylglycerol to PG. It requires a divalent metal cation cofactor. Newly synthesized cardiolipins undergo remodeling, a process carried out by the enzyme tafazzin. A mutated tafazzin gene disrupts this post-synthetic remodeling and causes Barth syndrome (BTHS), an X-linked human disease (PMID: 16973164). BTHS patients seem to lack acyl specificity and consequently, many potential cardiolipin species can exist (PMID: 16226238).

References
PMID 16678169, PMID 21173190, PMID 22409430, PMID 18238778, PMID 16460752, PMID 24549054, PMID 7772607, PMID 14702039, PMID 17974005